proline degradation in Arabidopsis thaliana
Subsystem of Arnold2014_WT_cold_Loopless_100220 (HAHerrmann/FluxSamplingCol0Fum2), a genome-scale metabolic model of Arabidopsis thaliana. It holds 5 reactions and 3 genes.

1. Pro dehydrogenase (ProDHNAD_m), EC 1.5.99.8
   Proline + NAD+ => 2 H+, proton + 1-Pyrroline-5-carboxylate + NADH  (mitochondrion)
   Genes: ERD5 [AT3G30775] or AT5G38710

2. P5C dehydrogenase (P5CDHNAD_m), EC 1.5.1.12
   2 H2O, water + 1-Pyrroline-5-carboxylate + NAD+ => H+, proton + NADH + Glutamate  (mitochondrion)
   Genes: ALDH12A1 [AT5G62530]

3. P5C dehydrogenase (P5CDHNADP_m), EC 1.5.1.12
   2 H2O, water + 1-Pyrroline-5-carboxylate + NADP+ => NADPH + H+, proton + Glutamate  (mitochondrion)
   Genes: ALDH12A1 [AT5G62530] Closed in the default model.

4. Pro dehydrogenase (ProDHNADP_m), EC 1.5.99.8
   Proline + NADP+ => NADPH + 2 H+, proton + 1-Pyrroline-5-carboxylate  (mitochondrion)
   Genes: ERD5 [AT3G30775] or AT5G38710 Closed in the default model.

5. P5C dehydrogenase (P5CDHNAD_h), EC 1.5.1.12
   2 H2O, water + 1-Pyrroline-5-carboxylate + NAD+ => NADH + H+, proton + Glutamate  (chloroplast)
   Genes: ALDH12A1 [AT5G62530] Closed in the default model.

Genes: ERD5, AT5G38710, ALDH12A1